# Fatty acid metabolism - Pedobacter sp. KBS0701
KEGG pathway pek01212
Organism: Pedobacter sp. KBS0701 (Prokaryotes > Bacteria > Bacteroidota > Pedobacter)
The steps and any description are KEGG's general ones. This genome's genes are matched to them by orthology.
Class: Pathway map

[Fatty acid biosynthesis, elongation (module M00083, complete in this genome)]
Step 1: Acetyl-[acyl-carrier protein] + Malonyl-[acyl-carrier protein] => Acetoacetyl-[acp]. Acetyl-[acyl-carrier protein] + Malonyl-[acyl-carrier protein] <=> Acetoacetyl-[acp] + CO2 + Acyl-carrier protein (R04355, EC 2.3.1.179). Catalysed by 3-oxoacyl-[acyl-carrier-protein] synthase II: fabF (FFJ24_011470), FFJ24_017245, fabF (FFJ24_019190).
Step 2: Acetoacetyl-[acp] => (3R)-3-Hydroxybutanoyl-[acyl-carrier protein]. (3R)-3-Hydroxybutanoyl-[acyl-carrier protein] + NADP+ <=> Acetoacetyl-[acp] + NADPH + H+ (R04533, EC 1.1.1.100). Catalysed by 3-oxoacyl-[acyl-carrier protein] reductase: fabG (FFJ24_015910), FFJ24_024880.
Step 3: (3R)-3-Hydroxybutanoyl-[acyl-carrier protein] => But-2-enoyl-[acyl-carrier protein]. (3R)-3-Hydroxybutanoyl-[acyl-carrier protein] <=> But-2-enoyl-[acyl-carrier protein] + H2O (R04428, EC 4.2.1.59). Catalysed by 3-hydroxyacyl-[acyl-carrier-protein] dehydratase: FFJ24_017240; UDP-3-O-[3-hydroxymyristoyl] N-acetylglucosamine deacetylase / 3-hydroxyacyl-[acyl-carrier-protein] dehydratase: FFJ24_022205.
Step 4: But-2-enoyl-[acyl-carrier protein] => Butyryl-[acp]. Butyryl-[acp] + NAD+ <=> But-2-enoyl-[acyl-carrier protein] + NADH + H+ (R04429, EC 1.3.1.9). Catalysed by enoyl-[acyl-carrier protein] reductase / trans-2-enoyl-CoA reductase (NAD+): FFJ24_024635; enoyl-[acyl-carrier protein] reductase II: FFJ24_019485.
Step 5: Butyryl-[acp] + Malonyl-[acyl-carrier protein] => 3-Oxohexanoyl-[acp]. Butyryl-[acp] + Malonyl-[acyl-carrier protein] <=> 3-Oxohexanoyl-[acp] + CO2 + Acyl-carrier protein (R04952, EC 2.3.1.179). Catalysed by 3-oxoacyl-[acyl-carrier-protein] synthase II: fabF, FFJ24_017245.
Step 6: 3-Oxohexanoyl-[acp] => (3R)-3-Hydroxyhexanoyl-[acyl-carrier protein]. (3R)-3-Hydroxyhexanoyl-[acyl-carrier protein] + NADP+ <=> 3-Oxohexanoyl-[acp] + NADPH + H+ (R04953, EC 1.1.1.100). Catalysed by 3-oxoacyl-[acyl-carrier protein] reductase: fabG, FFJ24_024880.
Step 7: (3R)-3-Hydroxyhexanoyl-[acyl-carrier protein] => trans-Hex-2-enoyl-[acp]. (3R)-3-Hydroxyhexanoyl-[acyl-carrier protein] <=> trans-Hex-2-enoyl-[acp] + H2O (R04954, EC 4.2.1.59). Catalysed by 3-hydroxyacyl-[acyl-carrier-protein] dehydratase: FFJ24_017240; UDP-3-O-[3-hydroxymyristoyl] N-acetylglucosamine deacetylase / 3-hydroxyacyl-[acyl-carrier-protein] dehydratase: FFJ24_022205.
Step 8: trans-Hex-2-enoyl-[acp] => Hexanoyl-[acp]. Hexanoyl-[acp] + NAD+ <=> trans-Hex-2-enoyl-[acp] + NADH + H+ (R04955, EC 1.3.1.9). Catalysed by enoyl-[acyl-carrier protein] reductase / trans-2-enoyl-CoA reductase (NAD+): FFJ24_024635; enoyl-[acyl-carrier protein] reductase II: FFJ24_019485.
Step 9: Hexanoyl-[acp] + Malonyl-[acyl-carrier protein] => 3-Oxooctanoyl-[acp]. Hexanoyl-[acp] + Malonyl-[acyl-carrier protein] <=> 3-Oxooctanoyl-[acp] + CO2 + Acyl-carrier protein (R04957, EC 2.3.1.179). Catalysed by 3-oxoacyl-[acyl-carrier-protein] synthase II: fabF, FFJ24_017245.
Step 10: 3-Oxooctanoyl-[acp] => (3R)-3-Hydroxyoctanoyl-[acyl-carrier protein]. (3R)-3-Hydroxyoctanoyl-[acyl-carrier protein] + NADP+ <=> 3-Oxooctanoyl-[acp] + NADPH + H+ (R04536, EC 1.1.1.100). Catalysed by 3-oxoacyl-[acyl-carrier protein] reductase: fabG, FFJ24_024880.
Step 11: (3R)-3-Hydroxyoctanoyl-[acyl-carrier protein] => trans-Oct-2-enoyl-[acp]. (3R)-3-Hydroxyoctanoyl-[acyl-carrier protein] <=> trans-Oct-2-enoyl-[acp] + H2O (R04537, EC 4.2.1.59). Catalysed by 3-hydroxyacyl-[acyl-carrier-protein] dehydratase: FFJ24_017240; UDP-3-O-[3-hydroxymyristoyl] N-acetylglucosamine deacetylase / 3-hydroxyacyl-[acyl-carrier-protein] dehydratase: FFJ24_022205.
Step 12: trans-Oct-2-enoyl-[acp] => Octanoyl-[acp]. Octanoyl-[acp] + NAD+ <=> trans-Oct-2-enoyl-[acp] + NADH + H+ (R04958, EC 1.3.1.9). Catalysed by enoyl-[acyl-carrier protein] reductase / trans-2-enoyl-CoA reductase (NAD+): FFJ24_024635; enoyl-[acyl-carrier protein] reductase II: FFJ24_019485.
Step 13: Octanoyl-[acp] + Malonyl-[acyl-carrier protein] => 3-Oxodecanoyl-[acp]. Octanoyl-[acp] + Malonyl-[acyl-carrier protein] <=> 3-Oxodecanoyl-[acp] + CO2 + Acyl-carrier protein (R04960, EC 2.3.1.179). Catalysed by 3-oxoacyl-[acyl-carrier-protein] synthase II: fabF, FFJ24_017245.
Step 14: 3-Oxodecanoyl-[acp] => (3R)-3-Hydroxydecanoyl-[acyl-carrier protein]. (3R)-3-Hydroxydecanoyl-[acyl-carrier protein] + NADP+ <=> 3-Oxodecanoyl-[acp] + NADPH (R04534, EC 1.1.1.100). Catalysed by 3-oxoacyl-[acyl-carrier protein] reductase: fabG, FFJ24_024880.
Step 15: (3R)-3-Hydroxydecanoyl-[acyl-carrier protein] => trans-Dec-2-enoyl-[acp]. (3R)-3-Hydroxydecanoyl-[acyl-carrier protein] <=> trans-Dec-2-enoyl-[acp] + H2O (R04535, EC 4.2.1.59). Catalysed by 3-hydroxyacyl-[acyl-carrier-protein] dehydratase: FFJ24_017240; UDP-3-O-[3-hydroxymyristoyl] N-acetylglucosamine deacetylase / 3-hydroxyacyl-[acyl-carrier-protein] dehydratase: FFJ24_022205.
Step 16: trans-Dec-2-enoyl-[acp] => Decanoyl-[acp]. Decanoyl-[acp] + NAD+ <=> trans-Dec-2-enoyl-[acp] + NADH + H+ (R04961, EC 1.3.1.9). Catalysed by enoyl-[acyl-carrier protein] reductase / trans-2-enoyl-CoA reductase (NAD+): FFJ24_024635; enoyl-[acyl-carrier protein] reductase II: FFJ24_019485.
Step 17: Decanoyl-[acp] + Malonyl-[acyl-carrier protein] => 3-Oxododecanoyl-[acp]. Decanoyl-[acp] + Malonyl-[acyl-carrier protein] <=> 3-Oxododecanoyl-[acp] + CO2 + Acyl-carrier protein (R04963, EC 2.3.1.179). Catalysed by 3-oxoacyl-[acyl-carrier-protein] synthase II: fabF, FFJ24_017245.
Step 18: 3-Oxododecanoyl-[acp] => (3R)-3-Hydroxydodecanoyl-[acyl-carrier protein]. (3R)-3-Hydroxydodecanoyl-[acyl-carrier protein] + NADP+ <=> 3-Oxododecanoyl-[acp] + NADPH + H+ (R04964, EC 1.1.1.100). Catalysed by 3-oxoacyl-[acyl-carrier protein] reductase: fabG, FFJ24_024880.
Step 19: (3R)-3-Hydroxydodecanoyl-[acyl-carrier protein] => trans-Dodec-2-enoyl-[acp]. (3R)-3-Hydroxydodecanoyl-[acyl-carrier protein] <=> trans-Dodec-2-enoyl-[acp] + H2O (R04965, EC 4.2.1.59). Catalysed by 3-hydroxyacyl-[acyl-carrier-protein] dehydratase: FFJ24_017240; UDP-3-O-[3-hydroxymyristoyl] N-acetylglucosamine deacetylase / 3-hydroxyacyl-[acyl-carrier-protein] dehydratase: FFJ24_022205.
Step 20: trans-Dodec-2-enoyl-[acp] => Dodecanoyl-[acyl-carrier protein]. Dodecanoyl-[acyl-carrier protein] + NAD+ <=> trans-Dodec-2-enoyl-[acp] + NADH + H+ (R04724, EC 1.3.1.9). Catalysed by enoyl-[acyl-carrier protein] reductase / trans-2-enoyl-CoA reductase (NAD+): FFJ24_024635; enoyl-[acyl-carrier protein] reductase II: FFJ24_019485.
Step 21: Dodecanoyl-[acyl-carrier protein] + Malonyl-[acyl-carrier protein] => 3-Oxotetradecanoyl-[acp]. Dodecanoyl-[acyl-carrier protein] + Malonyl-[acyl-carrier protein] <=> 3-Oxotetradecanoyl-[acp] + CO2 + Acyl-carrier protein (R04726, EC 2.3.1.179). Catalysed by 3-oxoacyl-[acyl-carrier-protein] synthase II: fabF, FFJ24_017245.
Step 22: 3-Oxotetradecanoyl-[acp] => (3R)-3-Hydroxytetradecanoyl-[acyl-carrier protein]. (3R)-3-Hydroxytetradecanoyl-[acyl-carrier protein] + NADP+ <=> 3-Oxotetradecanoyl-[acp] + NADPH + H+ (R04566, EC 1.1.1.100). Catalysed by 3-oxoacyl-[acyl-carrier protein] reductase: fabG, FFJ24_024880.
Step 23: (3R)-3-Hydroxytetradecanoyl-[acyl-carrier protein] => trans-Tetradec-2-enoyl-[acp]. (3R)-3-Hydroxytetradecanoyl-[acyl-carrier protein] <=> trans-Tetradec-2-enoyl-[acp] + H2O (R04568, EC 4.2.1.59). Catalysed by 3-hydroxyacyl-[acyl-carrier-protein] dehydratase: FFJ24_017240; UDP-3-O-[3-hydroxymyristoyl] N-acetylglucosamine deacetylase / 3-hydroxyacyl-[acyl-carrier-protein] dehydratase: FFJ24_022205.
Step 24: trans-Tetradec-2-enoyl-[acp] => Tetradecanoyl-[acp]. Tetradecanoyl-[acp] + NAD+ <=> trans-Tetradec-2-enoyl-[acp] + NADH + H+ (R04966, EC 1.3.1.9). Catalysed by enoyl-[acyl-carrier protein] reductase / trans-2-enoyl-CoA reductase (NAD+): FFJ24_024635; enoyl-[acyl-carrier protein] reductase II: FFJ24_019485.
Step 25: Tetradecanoyl-[acp] + Malonyl-[acyl-carrier protein] => 3-Oxohexadecanoyl-[acp]. Tetradecanoyl-[acp] + Malonyl-[acyl-carrier protein] <=> 3-Oxohexadecanoyl-[acp] + CO2 + Acyl-carrier protein (R04968, EC 2.3.1.179). Catalysed by 3-oxoacyl-[acyl-carrier-protein] synthase II: fabF, FFJ24_017245.
Step 26: 3-Oxohexadecanoyl-[acp] => (3R)-3-Hydroxypalmitoyl-[acyl-carrier protein]. (3R)-3-Hydroxypalmitoyl-[acyl-carrier protein] + NADP+ <=> 3-Oxohexadecanoyl-[acp] + NADPH + H+ (R04543, EC 1.1.1.100). Catalysed by 3-oxoacyl-[acyl-carrier protein] reductase: fabG, FFJ24_024880.
Step 27: (3R)-3-Hydroxypalmitoyl-[acyl-carrier protein] => trans-Hexadec-2-enoyl-[acp]. (3R)-3-Hydroxypalmitoyl-[acyl-carrier protein] <=> trans-Hexadec-2-enoyl-[acp] + H2O (R04544, EC 4.2.1.59). Catalysed by 3-hydroxyacyl-[acyl-carrier-protein] dehydratase: FFJ24_017240; UDP-3-O-[3-hydroxymyristoyl] N-acetylglucosamine deacetylase / 3-hydroxyacyl-[acyl-carrier-protein] dehydratase: FFJ24_022205.
Step 28: trans-Hexadec-2-enoyl-[acp] => Hexadecanoyl-[acp]. Hexadecanoyl-[acp] + NAD+ <=> trans-Hexadec-2-enoyl-[acp] + NADH + H+ (R04969, EC 1.3.1.9). Catalysed by enoyl-[acyl-carrier protein] reductase / trans-2-enoyl-CoA reductase (NAD+): FFJ24_024635; enoyl-[acyl-carrier protein] reductase II: FFJ24_019485.

[Fatty acid biosynthesis, initiation (module M00082, complete in this genome)]
Step 1: Acetyl-CoA => Malonyl-CoA. ATP + Acetyl-CoA + HCO3- <=> ADP + Orthophosphate + Malonyl-CoA (R00742, EC 6.4.1.2). Catalysed by acetyl-CoA carboxylase, biotin carboxylase subunit: accC (FFJ24_001825), accC (FFJ24_018815); acetyl-CoA carboxylase carboxyl transferase subunit alpha: FFJ24_025270; acetyl-CoA carboxylase carboxyl transferase subunit beta: FFJ24_013640; acetyl-CoA carboxylase biotin carboxyl carrier protein: accB (FFJ24_018810).
Step 2: Malonyl-CoA => Malonyl-[acyl-carrier protein]. Malonyl-CoA + Acyl-carrier protein <=> CoA + Malonyl-[acyl-carrier protein] (R01626, EC 2.3.1.39). Catalysed by [acyl-carrier-protein] S-malonyltransferase: fabD (FFJ24_022615).
Step 3: From the substrate of step 1: Acetyl-CoA => Acetyl-[acyl-carrier protein]. Reaction R01624. No gene is listed for this step.
Step 4: Acetyl-[acyl-carrier protein] + Malonyl-[acyl-carrier protein] => Acetoacetyl-[acp]. Reaction R04355 (fabF, FFJ24_017245), as in step 1 of module M00083.
Alternative to steps 3-4: Acetyl-CoA + Malonyl-[acyl-carrier protein] => Acetoacetyl-[acp]. Acetyl-CoA + Malonyl-[acyl-carrier protein] <=> Acetoacetyl-[acp] + CoA + CO2 (R10707, EC 2.3.1.180). Catalysed by 3-oxoacyl-[acyl-carrier-protein] synthase III: FFJ24_018755, FFJ24_018805, FFJ24_021845.

[Further reactions]
(S)-3-Hydroxyhexadecanoyl-CoA <=> 3-Oxopalmitoyl-CoA. (S)-3-Hydroxyhexadecanoyl-CoA + NAD+ <=> 3-Oxopalmitoyl-CoA + NADH + H+ (R04737, EC 1.1.1.35). Catalysed by 3-hydroxyacyl-CoA dehydrogenase: FFJ24_018135.
3-Oxopalmitoyl-CoA <=> Tetradecanoyl-CoA + Acetyl-CoA. Tetradecanoyl-CoA + Acetyl-CoA <=> CoA + 3-Oxopalmitoyl-CoA (R03991, EC 2.3.1.16). Catalysed by acetyl-CoA acyltransferase: FFJ24_018130.
(S)-3-Hydroxytetradecanoyl-CoA <=> 3-Oxotetradecanoyl-CoA. (S)-3-Hydroxytetradecanoyl-CoA + NAD+ <=> 3-Oxotetradecanoyl-CoA + NADH (R04739, EC 1.1.1.35). Catalysed by 3-hydroxyacyl-CoA dehydrogenase: FFJ24_018135.
3-Oxotetradecanoyl-CoA <=> Lauroyl-CoA + Acetyl-CoA. Lauroyl-CoA + Acetyl-CoA <=> CoA + 3-Oxotetradecanoyl-CoA (R03858, EC 2.3.1.16). Catalysed by acetyl-CoA acyltransferase: FFJ24_018130.
(S)-3-Hydroxydodecanoyl-CoA <=> 3-Oxododecanoyl-CoA. (S)-3-Hydroxydodecanoyl-CoA + NAD+ <=> 3-Oxododecanoyl-CoA + NADH + H+ (R04741, EC 1.1.1.35). Catalysed by 3-hydroxyacyl-CoA dehydrogenase: FFJ24_018135.
3-Oxododecanoyl-CoA <=> Decanoyl-CoA + Acetyl-CoA. Decanoyl-CoA + Acetyl-CoA <=> CoA + 3-Oxododecanoyl-CoA (R04742, EC 2.3.1.16). Catalysed by acetyl-CoA acyltransferase: FFJ24_018130.
(S)-Hydroxydecanoyl-CoA <=> 3-Oxodecanoyl-CoA. (S)-Hydroxydecanoyl-CoA + NAD+ <=> 3-Oxodecanoyl-CoA + NADH + H+ (R04743, EC 1.1.1.35). Catalysed by 3-hydroxyacyl-CoA dehydrogenase: FFJ24_018135.
3-Oxodecanoyl-CoA <=> Octanoyl-CoA + Acetyl-CoA. Octanoyl-CoA + Acetyl-CoA <=> CoA + 3-Oxodecanoyl-CoA (R03778, EC 2.3.1.16). Catalysed by acetyl-CoA acyltransferase: FFJ24_018130.
(S)-3-Hydroxyoctanoyl-CoA <=> 3-Oxooctanoyl-CoA. (S)-3-Hydroxyoctanoyl-CoA + NAD+ <=> 3-Oxooctanoyl-CoA + NADH + H+ (R04745, EC 1.1.1.35). Catalysed by 3-hydroxyacyl-CoA dehydrogenase: FFJ24_018135.
3-Oxooctanoyl-CoA <=> Hexanoyl-CoA + Acetyl-CoA. Hexanoyl-CoA + Acetyl-CoA <=> CoA + 3-Oxooctanoyl-CoA (R04747, EC 2.3.1.16). Catalysed by acetyl-CoA acyltransferase: FFJ24_018130.
(S)-Hydroxyhexanoyl-CoA <=> 3-Oxohexanoyl-CoA. (S)-Hydroxyhexanoyl-CoA + NAD+ <=> 3-Oxohexanoyl-CoA + NADH + H+ (R04748, EC 1.1.1.35). Catalysed by 3-hydroxyacyl-CoA dehydrogenase: FFJ24_018135.
3-Oxohexanoyl-CoA <=> Butanoyl-CoA + Acetyl-CoA. Acetyl-CoA + Butanoyl-CoA <=> CoA + 3-Oxohexanoyl-CoA (R01177, EC 2.3.1.16, 2.3.1.9). Catalysed by acetyl-CoA C-acetyltransferase: FFJ24_012200; acetyl-CoA acyltransferase: FFJ24_018130.
(S)-3-Hydroxybutanoyl-CoA <=> Acetoacetyl-CoA. (S)-3-Hydroxybutanoyl-CoA + NAD+ <=> Acetoacetyl-CoA + NADH + H+ (R01975, EC 1.1.1.35). Catalysed by 3-hydroxyacyl-CoA dehydrogenase: FFJ24_018135.
Acetoacetyl-CoA <=> Acetyl-CoA. 2 Acetyl-CoA <=> CoA + Acetoacetyl-CoA (R00238, EC 2.3.1.16, 2.3.1.9). Catalysed by acetyl-CoA C-acetyltransferase: FFJ24_012200; acetyl-CoA acyltransferase: FFJ24_018130.
Hexadecanoic acid => Palmitoyl-CoA. ATP + Hexadecanoic acid + CoA <=> AMP + Palmitoyl-CoA + Diphosphate (R01280, EC 6.2.1.3). Catalysed by long-chain-fatty-acid---CoA ligase: FFJ24_000245, FFJ24_011820, FFJ24_018165.
Hexadecanoyl-[acp] => 3-Oxostearoyl-[acp]. Hexadecanoyl-[acp] + Malonyl-[acyl-carrier protein] <=> 3-Oxostearoyl-[acp] + Acyl-carrier protein + CO2 (R07762, EC 2.3.1.179). Catalysed by 3-oxoacyl-[acyl-carrier-protein] synthase II: fabF, FFJ24_017245.
3-Oxostearoyl-[acp] => (3R)-3-Hydroxyoctadecanoyl-[acyl-carrier protein]. 3-Oxostearoyl-[acp] + NADPH + H+ <=> (3R)-3-Hydroxyoctadecanoyl-[acyl-carrier protein] + NADP+ (R07763, EC 1.1.1.100). Catalysed by 3-oxoacyl-[acyl-carrier protein] reductase: fabG, FFJ24_024880.
(3R)-3-Hydroxyoctadecanoyl-[acyl-carrier protein] => (2E)-Octadecenoyl-[acp]. (3R)-3-Hydroxyoctadecanoyl-[acyl-carrier protein] <=> (2E)-Octadecenoyl-[acp] + H2O (R07764, EC 2.3.1.-, 4.2.1.-). Catalysed by 3-hydroxyacyl-[acyl-carrier-protein] dehydratase: FFJ24_017240.
(2E)-Octadecenoyl-[acp] => Octadecanoyl-[acyl-carrier protein]. (2E)-Octadecenoyl-[acp] + NADH + H+ <=> Octadecanoyl-[acyl-carrier protein] + NAD+ (R07765, EC 1.3.1.9). Catalysed by enoyl-[acyl-carrier protein] reductase II: FFJ24_019485.
Links Octadecanoyl-[acyl-carrier protein] and Oleoyl-[acyl-carrier protein]. Octadecanoyl-[acyl-carrier protein] + 2 Reduced ferredoxin + Oxygen + 2 H+ <=> Oleoyl-[acyl-carrier protein] + 2 Oxidized ferredoxin + 2 H2O (R03370, EC 1.14.19.2). Catalysed by acyl-[acyl-carrier protein] desaturase: FFJ24_014975.
Links Stearoyl-CoA and Oleoyl-CoA. Stearoyl-CoA + 2 Ferrocytochrome b5 + Oxygen + 2 H+ <=> Oleoyl-CoA + 2 Ferricytochrome b5 + 2 H2O (R02222, EC 1.14.19.1). Catalysed by stearoyl-CoA desaturase (Delta-9 desaturase): FFJ24_001090.

[Modules complete in this genome]
beta-Oxidation, acyl-CoA synthesis (M00086)
Fatty acid biosynthesis, initiation (M00082)
Fatty acid biosynthesis, elongation (M00083)
